AGORA2 Bifidobacterium breve JCM 7017: Glycolysis/gluconeogenesis
Organism: Bifidobacterium breve JCM 7017
23 reactions and 22 genes.

reaction | equation | compartment | EC | gene rule | PMID
alcohol dehydrogenase (ethanol) | Ethanol + Nicotinamide adenine dinucleotide <=> Acetaldehyde + proton + Nicotinamide adenine dinucleotide - reduced | cytosol | 1.1.1.1, 1.1.1.71 | B7017_RS08085 | -
Aldehyde Dehydrogenase (Acetaldehyde, NAD) | Acetaldehyde + Water + Nicotinamide adenine dinucleotide => Acetate + 2 proton + Nicotinamide adenine dinucleotide - reduced | cytosol | 1.2.1.3, 1.2.1.5 | B7017_RS02655 | -
Enolase | D-Glycerate 2-phosphate <=> Water + Phosphoenolpyruvate | cytosol | 4.2.1.11 | B7017_RS03435 | -
Pyruvate Kinase | ADP + proton + Phosphoenolpyruvate => ATP + Pyruvate | cytosol | 2.7.1.40 | B7017_RS03605 | -
L-Lactate Dehydrogenase | L-lactate + Nicotinamide adenine dinucleotide <=> proton + Nicotinamide adenine dinucleotide - reduced + Pyruvate | cytosol | 1.1.1.27 | B7017_RS05000 or B7017_RS06235 | -
aldose 1-epimerase (glucose), reversible | beta D-glucose <=> D-glucose | cytosol | 5.1.3.3 | B7017_RS06050 or B7017_RS09360 or B7017_RS06055 | -
Hexokinase (D-Glucose:ATP) | ATP + D-glucose => ADP + D-Glucose 6-phosphate + proton | cytosol | 2.7.1.1, 2.7.1.2 | B7017_RS07620 | -
alpha-D-Glucose 6-phosphate ketol-isomerase | D-Glucose 6-phosphate <=> beta-D-glucose 6-phosphate | cytosol | 5.3.1.9 | B7017_RS01780 | -
beta-D-Glucose 6-phosphate ketol-isomerase | beta-D-glucose 6-phosphate <=> D-Fructose 6-phosphate | cytosol | 5.3.1.9 | B7017_RS01780 | -
Phosphofructokinase | ATP + D-Fructose 6-phosphate => ADP + D-Fructose 1,6-bisphosphate + proton | cytosol | 2.7.1.11 | - | -
Fructose-Bisphosphate Aldolase | D-Fructose 1,6-bisphosphate <=> Dihydroxyacetone phosphate + Glyceraldehyde 3-phosphate | cytosol | 4.1.2.13 | B7017_RS00515 | -
Triose-Phosphate Isomerase | Dihydroxyacetone phosphate <=> Glyceraldehyde 3-phosphate | cytosol | 5.3.1.1 | B7017_RS05010 | -
Glyceraldehyde-3-Phosphate Dehydrogenase | Glyceraldehyde 3-phosphate + Nicotinamide adenine dinucleotide + hydrogenphosphate <=> 3-Phospho-D-glyceroyl phosphate + proton + Nicotinamide adenine dinucleotide - reduced | cytosol | 1.2.1.12, 1.2.1.59 | B7017_RS06035 | -
Acylphosphatase | 3-Phospho-D-glyceroyl phosphate + Water => 3-Phospho-D-glycerate + proton + hydrogenphosphate | cytosol | 3.6.1.7 | B7017_RS06300 | -
Phosphoglycerate Kinase | 3-Phospho-D-glycerate + ATP <=> 3-Phospho-D-glyceroyl phosphate + ADP | cytosol | 2.7.2.3 | B7017_RS05015 | -
Phosphoglycerate Mutase | D-Glycerate 2-phosphate <=> 3-Phospho-D-glycerate | cytosol | 5.4.2.1, 5.4.2.11, 5.4.2.12 | B7017_RS07715 or B7017_RS03775 | -
Glucose-6-Phosphate Isomerase | D-Glucose 6-phosphate <=> D-Fructose 6-phosphate | cytosol | 5.3.1.9 | B7017_RS01780 | -
Phosphoglucomutase | D-Glucose 1-phosphate <=> D-Glucose 6-phosphate | cytosol | 5.4.2.2, 5.4.2.5, 5.4.2.8 | B7017_RS07835 | -
glucose-1-phosphate adenylyltransferase | ATP + D-Glucose 1-phosphate + proton => ADP alpha-D-glucoside(2-) + Diphosphate | cytosol | 2.7.7.27 | B7017_RS04430 and unknown gene | -
ATPD-glucose 6-phosphotransferase | ATP + beta D-glucose => ADP + beta-D-glucose 6-phosphate + proton | cytosol | 2.7.1.1 | B7017_RS07620 | -
pyruvate dehydrogenase (dihydrolipoamide dehydrogenase) | dihydrolipoamide + Nicotinamide adenine dinucleotide => proton + lipoamide + Nicotinamide adenine dinucleotide - reduced | cytosol | 1.8.1.4 | B7017_RS03165 or B7017_RS07850 | -
Phosphofructokinase | ATP + D-Tagatose 6-phosphate => ADP + proton + D-Tagatose 1,6-biphosphate | cytosol | 2.7.1.11 | - | -
D-Glyceraldehyde:NAD+ Oxidoreductase Ec:1.2.1.3 | D-Glyceraldehyde + Water + Nicotinamide adenine dinucleotide <=> D-glycerate + 2 proton + Nicotinamide adenine dinucleotide - reduced | cytosol | 1.2.1.3 | B7017_RS02655 | -